One subsystem of bin2_IDBA_re-assembly_contigs.fa_assembly.RAST.mdl (vicru93/Community-scale-metabolic-modelling-in-AD), a genome-scale metabolic model of an organism or community that the file does not name: 6 reactions and 10 genes.
The model file names no subsystems; reactions are grouped by the subsystem or pathway that their identifiers have in BiGG, VMH, KEGG or MetaCyc, so a group may be only a fragment of its pathway.

1. murein D,D-endopeptidase (murein4px4p) (periplasm)
   H2O + two disacharide linked murein units, tetrapeptide corsslinked tetrapeptide (A2pm->D-ala) (middle of chain) <=> two linked disacharide tetrapeptide murein units (uncrosslinked, middle of chain)  (cytosol)
   Genes: bin2_IDBA_re-assembly_contigs.fa_assembly.RAST.CDS.267_mRNA and bin2_IDBA_re-assembly_contigs.fa_assembly.RAST.CDS.2150_mRNA and bin2_IDBA_re-assembly_contigs.fa_assembly.RAST.CDS.792_mRNA and bin2_IDBA_re-assembly_contigs.fa_assembly.RAST.CDS.792 and bin2_IDBA_re-assembly_contigs.fa_assembly.RAST.CDS.2150 and bin2_IDBA_re-assembly_contigs.fa_assembly.RAST.CDS.267

2. N-Acetyl-D-glucosamine(anhydrous)N-Acetylmuramyl-tripeptide amidase
   H2O + N-Acetyl-D-glucosamine(anhydrous)N-Acetylmuramyl-tripeptide <=> L-alanine-D-glutamate-meso-2,6-diaminoheptanedioate + N-Acetyl-D-glucosamine(anhydrous)N-Acetylmuramic acid  (cytosol)
   Genes: bin2_IDBA_re-assembly_contigs.fa_assembly.RAST.CDS.2834 and bin2_IDBA_re-assembly_contigs.fa_assembly.RAST.CDS.953_mRNA and bin2_IDBA_re-assembly_contigs.fa_assembly.RAST.CDS.953 and bin2_IDBA_re-assembly_contigs.fa_assembly.RAST.CDS.2834_mRNA

3. anhydrous-N-Acetylmuramyl-tripeptide amidase
   H2O + 1,6-anhydrous-N-Acetylmuramyl-tripeptide <=> L-alanine-D-glutamate-meso-2,6-diaminoheptanedioate + 1,6-anhydrous-N-Acetylmuramate  (cytosol)
   Genes: bin2_IDBA_re-assembly_contigs.fa_assembly.RAST.CDS.2834 and bin2_IDBA_re-assembly_contigs.fa_assembly.RAST.CDS.953_mRNA and bin2_IDBA_re-assembly_contigs.fa_assembly.RAST.CDS.953 and bin2_IDBA_re-assembly_contigs.fa_assembly.RAST.CDS.2834_mRNA

4. anhydrous-N-Acetylmuramyl-tetrapeptide amidase
   H2O + 1,6-anhydrous-N-Acetylmuramyl-tetrapeptide <=> L-alanine-D-glutamate-meso-2,6-diaminoheptanedioate-D-alanine + 1,6-anhydrous-N-Acetylmuramate  (cytosol)
   Genes: bin2_IDBA_re-assembly_contigs.fa_assembly.RAST.CDS.2834 and bin2_IDBA_re-assembly_contigs.fa_assembly.RAST.CDS.953_mRNA and bin2_IDBA_re-assembly_contigs.fa_assembly.RAST.CDS.953 and bin2_IDBA_re-assembly_contigs.fa_assembly.RAST.CDS.2834_mRNA

5. N-Acetyl-D-glucosamine(anhydrous)N-Acetylmuramyl-tetrapeptide amidase
   H2O + N-Acetyl-D-glucosamine(anhydrous)N-Acetylmuramyl-tetrapeptide <=> L-alanine-D-glutamate-meso-2,6-diaminoheptanedioate-D-alanine + N-Acetyl-D-glucosamine(anhydrous)N-Acetylmuramic acid  (cytosol)
   Genes: bin2_IDBA_re-assembly_contigs.fa_assembly.RAST.CDS.2834 and bin2_IDBA_re-assembly_contigs.fa_assembly.RAST.CDS.953_mRNA and bin2_IDBA_re-assembly_contigs.fa_assembly.RAST.CDS.953 and bin2_IDBA_re-assembly_contigs.fa_assembly.RAST.CDS.2834_mRNA

6. murein D,D-endopeptidase (murein4px4px4p) (periplasm)
   H2O + three disacharide linked murein units (tetrapeptide crosslinked tetrapeptide (A2pm->D-ala) & tetrapeptide corsslinked tetrapeptide (A2pm->D-ala)) (middle of chain) <=> three disacharide linked murein units (tetrapeptide crosslinked tetrapeptide (A2pm->D-ala), one uncrosslinked tetrapaptide) (middle of chain)  (cytosol)
   Genes: bin2_IDBA_re-assembly_contigs.fa_assembly.RAST.CDS.267_mRNA and bin2_IDBA_re-assembly_contigs.fa_assembly.RAST.CDS.2150_mRNA and bin2_IDBA_re-assembly_contigs.fa_assembly.RAST.CDS.792_mRNA and bin2_IDBA_re-assembly_contigs.fa_assembly.RAST.CDS.792 and bin2_IDBA_re-assembly_contigs.fa_assembly.RAST.CDS.2150 and bin2_IDBA_re-assembly_contigs.fa_assembly.RAST.CDS.267

Subsystem: Murein Recycling